# Cardiolipin Biosynthesis CL(10:0/a-13:0/14:0/20:0) (SMP0601027)

Organism: Rattus norvegicus
Category: Metabolite Pathway / Metabolic
Propagated by homology from SMP0179165

## Summary
Cardiolipin (CL) is an important component of the inner mitochondrial membrane where it constitutes about 20% of the total lipid composition. It is essential for the optimal function of numerous enzymes that are involved in mitochondrial energy metabolism (Wikipedia). Cardiolipin biosynthesis occurs mainly in the mitochondria, but there also exists an alternative synthesis route for CDP-diacylglycerol that takes place in the endoplasmic reticulum. This second route may supplement this pathway. All membrane-localized enzymes are coloured dark green in the image. First, dihydroxyacetone phosphate (or glycerone phosphate) from glycolysis is used by the cytosolic enzyme glycerol-3-phosphate dehydrogenase [NAD(+)] to synthesize sn-glycerol 3-phosphate. Second, the mitochondrial outer membrane enzyme glycerol-3-phosphate acyltransferase esterifies an acyl-group to the sn-1 position of sn-glycerol 3-phosphate to form 1-acyl-sn-glycerol 3-phosphate (lysophosphatidic acid or LPA). Third, the enzyme 1-acyl-sn-glycerol-3-phosphate acyltransferase converts LPA into phosphatidic acid (PA or 1,2-diacyl-sn-glycerol 3-phosphate) by esterifying an acyl-group to the sn-2 position of the glycerol backbone. PA is then transferred to the inner mitochondrial membrane to continue cardiolipin synthesis. Fourth, magnesium-dependent phosphatidate cytidylyltransferase catalyzes the conversion of PA into CDP-diacylglycerol. Fifth, CDP-diacylglycerol--glycerol-3-phosphate 3-phosphatidyltransferase synthesizes phosphatidylglycerophosphate (PGP). Sixth, phosphatidylglycerophosphatase and protein-tyrosine phosphatase dephosphorylates PGP to form phosphatidylglycerol (PG). Last, cardiolipin synthase catalyzes the synthesis of cardiolipin by transferring a phosphatidyl group from a second CDP-diacylglycerol to PG. It requires a divalent metal cation cofactor.

## References
PMID 15057822, PMID 22673903, PMID 15489334, PMID 15632090